4_gapfilling_aucome (AuReMe/MeneVal): UTP and CTP de novo biosynthesis
Organism: an organism or community that the file does not name
3 reactions and 4 genes.

1. Cytidylate kinase
   ATP + UMP -> ADP + UDP  (cytosol)
   Genes: (c0207) or (c1048)

2. Nucleoside diphosphate kinase
   UDP + ATP -> ADP + UTP  (cytosol)
   Genes: c3041

3. CTP synthase
   ATP + L-glutamine + UTP + H2O -> 2 H+ + ADP + phosphate + CTP + L-glutamate  (cytosol)
   Genes: c3345

Genes: c3345, c0207, c1048, c3041